A KEGG organism pathway
Organism: Citrobacter amalonaticus Y19 (Prokaryotes > Bacteria > Enterobacteria > Citrobacter)
Derived from the reference map by orthology, which does not show that the pathway is active here.

Reaction sequence 1
1) Sulfate => Adenylyl sulfate. ATP + Sulfate <=> Diphosphate + Adenylyl sulfate (R00529, EC 2.7.7.4). Catalysed by sulfate adenylyltransferase subunit 1: cysN (F384_14975); sulfate adenylyltransferase subunit 2: F384_14980.
2) Adenylyl sulfate => 3'-Phosphoadenylyl sulfate. ATP + Adenylyl sulfate <=> ADP + 3'-Phosphoadenylyl sulfate (R00509, EC 2.7.1.25). Catalysed by adenylylsulfate kinase: F384_14970.
3) 3'-Phosphoadenylyl sulfate => Sulfite. Thioredoxin + 3'-Phosphoadenylyl sulfate <=> Thioredoxin disulfide + Sulfite + Adenosine 3',5'-bisphosphate (R02021, EC 1.8.4.8). Catalysed by phosphoadenosine phosphosulfate reductase: F384_14995.
4) Sulfite => Hydrogen sulfide. Hydrogen sulfide + 3 NADP+ + 3 H2O <=> Sulfite + 3 NADPH + 3 H+ (R00858, EC 1.8.1.2). Catalysed by sulfite reductase (NADPH) flavoprotein alpha-component: cysJ (F384_15005); sulfite reductase (NADPH) hemoprotein beta-component: F384_15000.

Further reactions
- Hydrogen sulfide => L-Cysteine. O-Acetyl-L-serine + Hydrogen sulfide <=> L-Cysteine + Acetate (R00897, EC 2.5.1.47). Catalysed by cysteine synthase: F384_01980, F384_13410.
- Links Tetrathionate and Thiosulfate. Tetrathionate + 2 e- <=> 2 Thiosulfate (R10150). Catalysed by tetrathionate reductase subunit A: F384_06280, F384_27260; tetrathionate reductase subunit B: F384_06290, F384_27250; tetrathionate reductase subunit C: F384_06285, F384_27255.

Name of this pathway: Sulfur cycle - Citrobacter amalonaticus Y19
KEGG pathway cama01320
Class: Pathway map

Modules complete in this genome
- Cysteine biosynthesis, serine => cysteine (M00021)
- Assimilatory sulfate reduction, sulfate => H2S (M00176)
